Citrate cycle (TCA cycle) - Sphingobium sp. RSMS
KEGG pathway sprs00020
Organism: Sphingobium sp. RSMS (Prokaryotes > Bacteria > Alphaproteobacteria > Sphingobium)
Genes are placed on KEGG's reference pathway by orthology. The organism may not use every step.
Only part of this genome's gene assignments is listed here.
Class: Metabolism > Carbohydrate metabolism

Citrate cycle, second carbon oxidation, 2-oxoglutarate => oxaloacetate (module M00011, complete in this genome):
(1) 2-Oxoglutarate + Enzyme N6-(lipoyl)lysine => [Dihydrolipoyllysine-residue succinyltransferase] S-succinyldihydrolipoyllysine. Reaction R00621 then R03316 or R01700.
(2) [Dihydrolipoyllysine-residue succinyltransferase] S-succinyldihydrolipoyllysine <=> Succinyl-CoA + Enzyme N6-(dihydrolipoyl)lysine. Succinyl-CoA + Enzyme N6-(dihydrolipoyl)lysine <=> CoA + [Dihydrolipoyllysine-residue succinyltransferase] S-succinyldihydrolipoyllysine (R02570, EC 2.3.1.61). Catalysed by 2-oxoglutarate dehydrogenase E2 component (dihydrolipoamide succinyltransferase): odhB (EGM87_01375).
(3) Enzyme N6-(dihydrolipoyl)lysine <=> Enzyme N6-(lipoyl)lysine. Enzyme N6-(dihydrolipoyl)lysine + NAD+ <=> Enzyme N6-(lipoyl)lysine + NADH + H+ (R07618, EC 1.8.1.4). Catalysed by dihydrolipoyl dehydrogenase: lpdA (EGM87_01385), lpdA (EGM87_07495).
(4) Succinyl-CoA <=> Succinate. ATP + Succinate + CoA <=> ADP + Orthophosphate + Succinyl-CoA (R00405, EC 6.2.1.5). Catalysed by succinyl-CoA synthetase alpha subunit: sucD (EGM87_01365); succinyl-CoA synthetase beta subunit: sucC (EGM87_08910).
(5) Succinate <=> Fumarate. Quinone + Succinate <=> Hydroquinone + Fumarate (R02164, EC 1.3.5.1). Catalysed by succinate dehydrogenase flavoprotein subunit: sdhA (EGM87_09745); succinate dehydrogenase cytochrome b subunit: sdhC (EGM87_09755); succinate dehydrogenase membrane anchor subunit: sdhD (EGM87_09750).
(6) Fumarate <=> (S)-Malate. (S)-Malate <=> Fumarate + H2O (R01082, EC 4.2.1.2). Catalysed by fumarate hydratase, class I: EGM87_12880; fumarate hydratase, class II: fumC (EGM87_02000).
(7) (S)-Malate <=> Oxaloacetate. (S)-Malate + NAD+ <=> Oxaloacetate + NADH + H+ (R00342, EC 1.1.1.37). Catalysed by malate dehydrogenase: mdh (EGM87_01360).

Citrate cycle, first carbon oxidation, oxaloacetate => 2-oxoglutarate (module M00010, complete in this genome):
(1) Oxaloacetate + Acetyl-CoA <=> Citrate. Citrate + CoA <=> Acetyl-CoA + H2O + Oxaloacetate (R00351, EC 2.3.3.1). Catalysed by citrate synthase: EGM87_00610, EGM87_01675.
(2) Citrate <=> Isocitrate. Citrate <=> cis-Aconitate + H2O (R01325, EC 4.2.1.3). Catalysed by aconitate hydratase A / 2-methylisocitrate dehydratase: acnA (EGM87_07960). Then: Isocitrate <=> cis-Aconitate + H2O (R01900, EC 4.2.1.3). Catalysed by aconitate hydratase A / 2-methylisocitrate dehydratase: acnA. Alternatively: Citrate <=> Isocitrate (R01324, EC 4.2.1.3). Catalysed by aconitate hydratase A / 2-methylisocitrate dehydratase: acnA.
(3) Isocitrate => 2-Oxoglutarate. Isocitrate + NADP+ <=> Oxalosuccinate + NADPH + H+ (R01899, EC 1.1.1.42). Catalysed by isocitrate dehydrogenase: EGM87_01435. Then: Oxalosuccinate <=> 2-Oxoglutarate + CO2 (R00268, EC 1.1.1.42). Catalysed by isocitrate dehydrogenase: EGM87_01435. Alternatively: Isocitrate + NADP+ <=> 2-Oxoglutarate + CO2 + NADPH + H+ (R00267, EC 1.1.1.42). Catalysed by isocitrate dehydrogenase: EGM87_01435.

Pyruvate oxidation, pyruvate => acetyl-CoA (module M00307, complete in this genome):
(1) Pyruvate + Thiamin diphosphate => 2-(alpha-Hydroxyethyl)thiamine diphosphate. Pyruvate + Thiamin diphosphate <=> 2-(alpha-Hydroxyethyl)thiamine diphosphate + CO2 (R00014, EC 1.2.4.1). Catalysed by pyruvate dehydrogenase E1 component subunit alpha: pdhA (EGM87_03805); pyruvate dehydrogenase E1 component subunit beta: EGM87_03810; pyruvate dehydrogenase E1 component: EGM87_10255.
(2) 2-(alpha-Hydroxyethyl)thiamine diphosphate + Enzyme N6-(lipoyl)lysine <=> [Dihydrolipoyllysine-residue acetyltransferase] S-acetyldihydrolipoyllysine + Thiamin diphosphate (R03270, EC 1.2.4.1). Catalysed by pyruvate dehydrogenase E1 component subunit alpha: pdhA; pyruvate dehydrogenase E1 component subunit beta: EGM87_03810; pyruvate dehydrogenase E1 component: EGM87_10255.
(3) [Dihydrolipoyllysine-residue acetyltransferase] S-acetyldihydrolipoyllysine <=> Acetyl-CoA + Enzyme N6-(dihydrolipoyl)lysine. Acetyl-CoA + Enzyme N6-(dihydrolipoyl)lysine <=> CoA + [Dihydrolipoyllysine-residue acetyltransferase] S-acetyldihydrolipoyllysine (R02569, EC 2.3.1.12). Catalysed by pyruvate dehydrogenase E2 component (dihydrolipoyllysine-residue acetyltransferase): EGM87_07505, EGM87_10250.
- Alternative to steps 1-3: Pyruvate => Acetyl-CoA. Pyruvate + CoA + NAD+ <=> Acetyl-CoA + CO2 + NADH + H+ (R00209, EC 1.2.1.104). Catalysed by pyruvate dehydrogenase E1 component subunit alpha: pdhA; pyruvate dehydrogenase E1 component subunit beta: EGM87_03810; pyruvate dehydrogenase E1 component: EGM87_10255; dihydrolipoyl dehydrogenase: lpdA; pyruvate dehydrogenase E2 component (dihydrolipoyllysine-residue acetyltransferase): EGM87_07505, EGM87_10250.
(4) Enzyme N6-(dihydrolipoyl)lysine <=> Enzyme N6-(lipoyl)lysine. Reaction R07618 (lpdA), as in step 3 of module M00011.

Further reactions:
- Oxaloacetate => Phosphoenolpyruvate. ATP + Oxaloacetate <=> ADP + Phosphoenolpyruvate + CO2 (R00341, EC 4.1.1.49). Catalysed by phosphoenolpyruvate carboxykinase (ATP): EGM87_09535.

Modules complete in this genome:
- Citrate cycle, first carbon oxidation, oxaloacetate => 2-oxoglutarate (M00010)
- Citrate cycle, second carbon oxidation, 2-oxoglutarate => oxaloacetate (M00011)
- Gluconeogenesis, oxaloacetate => fructose-6P (M00003)
- Pyruvate oxidation, pyruvate => acetyl-CoA (M00307)
